Stanieria-Cyanosphaera (paromita98/RECONSTRUCTION-OF-GENOME-SCALE-METABOLIC-MODEL): 6-hydroxymethyl-dihydropterin diphosphate biosynthesis II (Methanocaldococcus)
Organism: Stanieria cyanosphaera
3 reactions.

- Dihydroneopterin => Glycolaldehyde + 6-hydroxymethyl dihydropterin in the cytosol. 2-amino-4-hydroxy-6-(D-erythro-1,2,3-trihydroxypropyl)-7,8-dihydropteridine glycolaldehyde-lyase (EC 4.1.2.25), no gene assigned.
- ATP + 6-hydroxymethyl dihydropterin => H+ + AMP + 2-Amino-4-hydroxy-6-hydroxymethyl-7-8-dihydropteridinediphosphate in the cytosol. ATP:2-amino-4-hydroxy-6-hydroxymethyl-7,8-dihydropteridine 6'-pyrophosphotransferase (EC 2.7.6.3), no gene assigned.
- ATP + 2-amino-6-[1-hydroxyethyl]-7-methyl-7,8-dihydropterin => 2 H+ + AMP + [1-(2-amino-7-methyl-4-oxo-7,8-dihydro-3H-pteridin-6-yl)]ethyl diphosphate in the cytosol. 2-amino-4-hydroxy-6-hydroxymethyldihydropteridine diphosphokinase (EC 2.7.6.3), no gene assigned.